# Cysteine and methionine metabolism - Alteromonas mediterranea UM4b
KEGG pathway amad00270
Organism: Alteromonas mediterranea UM4b (Prokaryotes > Bacteria > other Gammaproteobacteria > Alteromonas)
The steps and any description are KEGG's general ones. This genome's genes are matched to them by orthology.
Class: Metabolism > Amino acid metabolism

Cysteine biosynthesis, serine => cysteine (module M00021, complete in this genome)
1) L-Serine <=> O-Acetyl-L-serine. L-Serine + Acetyl-CoA <=> O-Acetyl-L-serine + CoA (R00586, EC 2.3.1.30). Catalysed by serine O-acetyltransferase: I636_00950, I636_13430.
2) O-Acetyl-L-serine + Hydrogen sulfide => L-Cysteine. O-Acetyl-L-serine + Hydrogen sulfide <=> L-Cysteine + Acetate (R00897, EC 2.5.1.47). Catalysed by cysteine synthase: I636_06320.

Methionine biosynthesis, aspartate => homoserine => methionine (module M00017, partly present)
1) L-Aspartate => 4-Phospho-L-aspartate. ATP + L-Aspartate <=> ADP + 4-Phospho-L-aspartate (R00480, EC 2.7.2.4). Catalysed by aspartate kinase: I636_03655; bifunctional aspartokinase / homoserine dehydrogenase 1: thrA (I636_14820).
2) 4-Phospho-L-aspartate => L-Aspartate 4-semialdehyde. L-Aspartate 4-semialdehyde + Orthophosphate + NADP+ <=> 4-Phospho-L-aspartate + NADPH + H+ (R02291, EC 1.2.1.11). Catalysed by aspartate-semialdehyde dehydrogenase: I636_07095, I636_12285.
3) L-Aspartate 4-semialdehyde <=> L-Homoserine. L-Homoserine + NAD+ <=> L-Aspartate 4-semialdehyde + NADH + H+ (R01773, EC 1.1.1.3). Catalysed by bifunctional aspartokinase / homoserine dehydrogenase 1: thrA. Alternatively: L-Homoserine + NADP+ <=> L-Aspartate 4-semialdehyde + NADPH + H+ (R01775, EC 1.1.1.3). Catalysed by bifunctional aspartokinase / homoserine dehydrogenase 1: thrA.
4) L-Homoserine <=> O-Succinyl-L-homoserine. Succinyl-CoA + L-Homoserine <=> CoA + O-Succinyl-L-homoserine (R01777, EC 2.3.1.46). Catalysed by homoserine O-acetyltransferase/O-succinyltransferase: I636_07550; homoserine O-succinyltransferase/O-acetyltransferase: I636_05415.
5) O-Succinyl-L-homoserine => L-Cystathionine. Reaction R03260. No gene is listed for this step.
6) From the product of step 3: L-Homoserine => O-Phospho-L-homoserine. ATP + L-Homoserine <=> ADP + O-Phospho-L-homoserine (R01771, EC 2.7.1.39). Catalysed by homoserine kinase: I636_14815.
7) O-Phospho-L-homoserine => L-Cystathionine. Reaction R13363. No gene is listed for this step.
8) L-Cystathionine => L-Homocysteine. L-Cystathionine + H2O <=> L-Homocysteine + Ammonia + Pyruvate (R01286, EC 4.4.1.13). Catalysed by cysteine-S-conjugate beta-lyase: I636_10555, I636_15220.
9) L-Homocysteine => L-Methionine. 5-Methyltetrahydrofolate + L-Homocysteine <=> Tetrahydrofolate + L-Methionine (R00946, EC 2.1.1.13). Catalysed by 5-methyltetrahydrofolate--homocysteine methyltransferase: I636_05425. Alternatively: 5-Methyltetrahydropteroyltri-L-glutamate + L-Homocysteine <=> Tetrahydropteroyltri-L-glutamate + L-Methionine (R04405, EC 2.1.1.14). Catalysed by 5-methyltetrahydropteroyltriglutamate--homocysteine methyltransferase: I636_11460.

Methionine degradation (module M00035, partly present)
1) L-Methionine => S-Adenosyl-L-methionine. Orthophosphate + Diphosphate + S-Adenosyl-L-methionine <=> ATP + L-Methionine + H2O (R00177, EC 2.5.1.6). Catalysed by S-adenosylmethionine synthetase: I636_04050.
2) S-Adenosyl-L-methionine => S-Adenosyl-L-homocysteine. S-Adenosyl-L-methionine + DNA cytosine <=> S-Adenosyl-L-homocysteine + 5-Methylcytosine in DNA (R04858, EC 2.1.1.37). Catalysed by DNA (cytosine-5)-methyltransferase 1: I636_00555, I636_12030.
3) S-Adenosyl-L-homocysteine => L-Homocysteine. S-Adenosyl-L-homocysteine + H2O <=> Adenosine + L-Homocysteine (R00192, EC 3.13.2.1). Catalysed by adenosylhomocysteinase: I636_15705.
4) L-Serine + L-Homocysteine => L-Cystathionine. Reaction R01290. No gene is listed for this step.

Further reactions
* 5'-Methylthioadenosine => 5-Methylthio-D-ribose. 5'-Methylthioadenosine + H2O <=> Adenine + 5-Methylthio-D-ribose (R01401, EC 3.2.2.9). Catalysed by adenosylhomocysteine nucleosidase: I636_03630, I636_11835, I636_15120.
* 5'-Methylthioadenosine => S-Methyl-5-thio-D-ribose 1-phosphate. 5'-Methylthioadenosine + Orthophosphate <=> Adenine + S-Methyl-5-thio-D-ribose 1-phosphate (R01402, EC 2.4.2.28). Catalysed by purine-nucleoside/S-methyl-5'-thioadenosine phosphorylase / adenosine deaminase: I636_12860.
* S-Adenosyl-L-homocysteine => S-Ribosyl-L-homocysteine. S-Adenosyl-L-homocysteine + H2O <=> S-Ribosyl-L-homocysteine + Adenine (R00194, EC 3.2.2.9). Catalysed by adenosylhomocysteine nucleosidase: I636_03630, I636_11835, I636_15120.
* Methanethiol => L-Methionine. O-Acetyl-L-homoserine + Methanethiol <=> L-Methionine + Acetate (R00651, EC 2.5.1.49). Catalysed by O-acetylhomoserine (thiol)-lyase: I636_11045.
* L-Homoserine => O-Acetyl-L-homoserine. Acetyl-CoA + L-Homoserine <=> CoA + O-Acetyl-L-homoserine (R01776, EC 2.3.1.31). Catalysed by homoserine O-acetyltransferase/O-succinyltransferase: I636_07550; homoserine O-succinyltransferase/O-acetyltransferase: I636_05415.
* O-Acetyl-L-homoserine => L-Homocysteine. O-Acetyl-L-homoserine + Hydrogen sulfide <=> L-Homocysteine + Acetate (R01287, EC 2.5.1.49). Catalysed by O-acetylhomoserine (thiol)-lyase: I636_11045.
* O-Acetyl-L-homoserine => L-Homocysteine. O-Acetyl-L-homoserine + Thiosulfate + Thioredoxin + H+ <=> L-Homocysteine + Sulfite + Thioredoxin disulfide + Acetate (R02026). Catalysed by O-acetylhomoserine (thiol)-lyase: I636_11045.
* 2-Oxobutanoate <=> (S)-2-Aminobutanoate. (S)-2-Aminobutanoate + 2-Oxoglutarate <=> 2-Oxobutanoate + L-Glutamate (R10991, EC 2.6.1.42). Catalysed by branched-chain amino acid aminotransferase: I636_01995.
* (S)-2-Aminobutanoate => gamma-L-Glutamyl-L-2-aminobutyrate. ATP + L-Glutamate + (S)-2-Aminobutanoate <=> ADP + Orthophosphate + gamma-L-Glutamyl-L-2-aminobutyrate (R10993, EC 6.3.2.2). Catalysed by glutamate---cysteine ligase: I636_06395.
* gamma-L-Glutamyl-L-2-aminobutyrate => Ophthalmate. ATP + gamma-L-Glutamyl-L-2-aminobutyrate + Glycine <=> ADP + Orthophosphate + Ophthalmate (R10994, EC 6.3.2.3). Catalysed by glutathione synthase: I636_14680.
* L-Cysteine <=> Pyruvate. L-Cysteine + H2O <=> Hydrogen sulfide + Pyruvate + Ammonia (R00782, EC 4.4.1.13). Catalysed by cysteine-S-conjugate beta-lyase: I636_10555, I636_15220.
* 3-Sulfino-L-alanine => 3-Sulfinylpyruvate. 3-Sulfino-L-alanine + 2-Oxoglutarate <=> 3-Sulfinylpyruvate + L-Glutamate (R02619, EC 2.6.1.1). Catalysed by aspartate aminotransferase: I636_11060.
* Mercaptopyruvate => Pyruvate. Mercaptopyruvate + Thioredoxin <=> Hydrogen sulfide + Pyruvate + Thioredoxin disulfide (R03105, EC 2.8.1.2). Catalysed by thiosulfate/3-mercaptopyruvate sulfurtransferase: I636_10525.
* L-Cysteine <=> Mercaptopyruvate. L-Cysteine + 2-Oxoglutarate <=> Mercaptopyruvate + Glutamate (R00896, EC 2.6.1.1). Catalysed by aspartate aminotransferase: I636_11060.
* L-Cysteate <=> 3-Sulfopyruvate. L-Cysteate + 2-Oxoglutarate <=> 3-Sulfopyruvate + L-Glutamate (R02433, EC 2.6.1.1). Catalysed by aspartate aminotransferase: I636_11060.
* L-Cysteine <=> D-Cysteine (R00903, EC 5.1.1.10). Catalysed by amino-acid racemase: I636_19005.
* L-Cystine => Thiocysteine. L-Cystine + H2O <=> Pyruvate + Ammonia + Thiocysteine (R02408, EC 4.4.1.13). Catalysed by cysteine-S-conjugate beta-lyase: I636_10555, I636_15220.
* L-Serine => Dehydroalanine. L-Serine <=> Dehydroalanine + H2O (R00590, EC 4.3.1.17). Catalysed by L-serine dehydratase: I636_10205.
* O-Phospho-L-serine <=> 3-Phosphonooxypyruvate. O-Phospho-L-serine + 2-Oxoglutarate <=> 3-Phosphonooxypyruvate + L-Glutamate (R04173, EC 2.6.1.52). Catalysed by phosphoserine aminotransferase: I636_10705.
* O-Phospho-L-serine => L-Cysteine. O-Phospho-L-serine + Hydrogen sulfide <=> L-Cysteine + Orthophosphate (R07274, EC 2.5.1.47). Catalysed by cysteine synthase: I636_06320.
* L-Methionine S-oxide => L-Methionine. L-Methionine + Thioredoxin disulfide + H2O <=> L-Methionine S-oxide + Thioredoxin (R02025, EC 1.8.4.14). Catalysed by L-methionine (R)-S-oxide reductase: I636_10285.
* (2R)-3-Sulfolactate <=> 3-Sulfopyruvate. (2R)-3-Sulfolactate + NAD+ <=> 3-Sulfopyruvate + NADH + H+ (R07136, EC 1.1.1.37). Catalysed by malate dehydrogenase: I636_16625.

Other genes on the map
* I636_10910: cysteine synthase

Modules complete in this genome
* Cysteine biosynthesis, serine => cysteine (M00021)
